Supplementary File 1_model (mcemmsi/System-Biology-Modelling): Pyrimidine Metabolism
Organism: Acetivibrio thermocellus ATCC 27405
32 reactions and 27 genes.

1. nucleoside-triphosphatase(dUTP) (R_NTP8), EC 3.6.1.15
   DUTP C9H11N2O14P3 + H2O -> DUDP C9H11N2O11P2 + H+ + Phosphate  (cytosol)
   Genes: CTHE_RS00975 [Cthe_0189]

2. nucleoside-triphosphatase(dTTP) (R_NTP9), EC 3.6.1.15
   DTTP C10H13N2O14P3 + H2O -> DTDP C10H13N2O11P2 + H+ + Phosphate  (cytosol)
   Genes: CTHE_RS00975 [Cthe_0189]

3. dUTPdiphosphatase (R_DUTPDP), EC 3.6.1.23
   DUTP C9H11N2O14P3 + H2O -> DUMP C9H11N2O8P + H+ + Diphosphate  (cytosol)
   Genes: CTHE_RS10825 [Cthe_2085]

4. thymidylatesynthase (R_TMDS), EC 2.1.1.45
   DUMP C9H11N2O8P + 5,10-Methylenetetrahydrofolate -> 7,8-Dihydrofolate + DTMP C10H13N2O8P  (cytosol)
   Genes: thyA [Cthe_1227]

5. dCMPdeaminase (R_DCMPDA), EC 3.5.4.12
   DCMP C9H12N3O7P + H+ + H2O <-> DUMP C9H11N2O8P + Ammonium  (cytosol)
   Genes: CTHE_RS13565 [Cthe_2599]

6. adenylatecyclase (R_ADNCYC), EC 4.6.1.1
   ATP C10H12N5O13P3 -> CAMP C10H11N5O6P + Diphosphate  (cytosol)
   Genes: CTHE_RS13455 [Cthe_2577]

7. dihydroorotase (R_DHORTS), EC 3.5.2.3
   dhor-s + H2O <-> N-Carbamoyl-L-aspartate + H+  (cytosol)
   Genes: CTHE_RS04920 [Cthe_0952]

8. orotidine-5'-phosphatedecarboxylase (R_OMPDC), EC 4.1.1.23
   H+ + Orotidine 5'-phosphate -> CO2 + UMP C9H11N2O9P  (cytosol)
   Genes: pyrF [Cthe_0951]

9. carbamoyl-phosphatesynthase(glutamine-hydrolysing) (R_CBPS), EC 6.3.5.5
   2 ATP C10H12N5O13P3 + gln-l + H2O + Bicarbonate -> 2 ADP C10H12N5O10P2 + Carbamoyl phosphate + glu-l + 2 H+ + Phosphate  (cytosol)
   Genes: (CTHE_RS04910 [Cthe_0950] or carA [Cthe_1867]) and carB [Cthe_0949]

10. aspartatecarbamoyltransferase (R_ASPCT), EC 2.1.3.2
   asp-l + Carbamoyl phosphate -> N-Carbamoyl-L-aspartate + H+ + Phosphate  (cytosol)
   Genes: CTHE_RS04925 [Cthe_0953]

11. thymidinephosphorylase (R_TMDPP), EC 2.4.2.4
   Phosphate + Thymidine C10H14N2O5 <-> 2-Deoxy-D-ribose 1-phosphate + Thymine C5H6N2O2  (cytosol)
   Genes: CTHE_RS03535 [Cthe_0678]

12. dihydooroticaciddehydrogenase (R_DHORD10), EC 1.3.3.1
   dhor-s + NAD+ -> Orotate C5H3N2O4 + NADH + H+  (cytosol)
   Genes: CTHE_RS04900 [Cthe_0948] and CTHE_RS04895 [Cthe_0947]

13. orotatephosphoribosyltransferase (R_ORPT), EC 2.4.2.10
   Orotidine 5'-phosphate + Diphosphate <-> Orotate C5H3N2O4 + 5-Phospho-alpha-D-ribose 1-diphosphate  (cytosol)

14. uracilphosphoribosyltransferase (R_UPPRT), EC 2.4.2.9
   5-Phospho-alpha-D-ribose 1-diphosphate + Uracil -> Diphosphate + UMP C9H11N2O9P  (cytosol)
   Genes: upp [Cthe_2598] or pyrR [Cthe_0954]

15. pyrimidine-nucleosidephosphorylase(cytosine) (R_PYNP1r), EC 2.4.2.2
   Cytosine + Alpha-D-Ribose 1-phosphate <-> Cytidine + Phosphate  (cytosol)
   Genes: CTHE_RS03535 [Cthe_0678]

16. cytidinekinase(GTP) (R_CYTDK2), EC 2.7.1.48
   Cytidine + GTP C10H12N5O14P3 -> CMP C9H12N3O8P + GDP C10H12N5O11P2 + H+  (cytosol)
   Genes: CTHE_RS01740 [Cthe_0332]

17. cytidinekinase(ATP) (R_CYTDK1), EC 2.7.1.48
   ATP C10H12N5O13P3 + Cytidine -> ADP C10H12N5O10P2 + CMP C9H12N3O8P + H+  (cytosol)
   Genes: CTHE_RS01740 [Cthe_0332]

18. cytidinedeaminase (R_CYTD), EC 3.5.4.5
   Cytidine + H+ + H2O -> Ammonium + Uridine  (cytosol)
   Genes: CTHE_RS08185 [Cthe_1582] or cdd [Cthe_1068]

19. uridinekinase(GTP:Uridine) (R_URIK2), EC 2.7.1.48
   GTP C10H12N5O14P3 + Uridine -> GDP C10H12N5O11P2 + H+ + UMP C9H11N2O9P  (cytosol)
   Genes: CTHE_RS01740 [Cthe_0332]

20. uridinekinase(ITP:Uridine) (R_URIK3), EC 2.7.1.48
   ITP C10H11N4O14P3 + Uridine -> H+ + IDP C10H11N4O11P2 + UMP C9H11N2O9P  (cytosol)
   Genes: CTHE_RS01740 [Cthe_0332]

21. uridinekinase(ATP:Uridine) (R_URIK1), EC 2.7.1.48
   ATP C10H12N5O13P3 + Uridine -> ADP C10H12N5O10P2 + H+ + UMP C9H11N2O9P  (cytosol)
   Genes: CTHE_RS01740 [Cthe_0332]

22. pyrimidine-nucleosidephosphorylase(uracil) (R_PYNP2r), EC 2.4.2.2
   Phosphate + Uridine <-> Alpha-D-Ribose 1-phosphate + Uracil  (cytosol)
   Genes: CTHE_RS03535 [Cthe_0678]

23. yUMPsynthetase (R_YUMPS), EC 4.2.1.70
   Alpha-D-Ribose 5-phosphate + Uracil <-> H2O + Pseudouridine 5 phosphate C9H11N2O9P  (cytosol)
   Genes: truB [Cthe_0988] or truA [Cthe_2939] or CTHE_RS04695 [Cthe_0908]

24. dCTPdeaminase (R_DCTPD2), EC 3.5.4.13
   CTP C9H12N3O14P3 + H+ + H2O -> Ammonium + UTP C9H11N2O15P3  (cytosol)
   Genes: dcd [Cthe_1477]

25. nucleoside-triphosphatase(UTP) (R_NTP7), EC 3.6.1.15
   H2O + UTP C9H11N2O15P3 -> H+ + Phosphate + UDP C9H11N2O12P2  (cytosol)
   Genes: CTHE_RS00975 [Cthe_0189]

26. ribonucleoside-diphosphatereductase(UDP) (R_RNDR4), EC 1.17.4.1
   Reduced thioredoxin + UDP C9H11N2O12P2 -> DUDP C9H11N2O11P2 + H2O + Oxidized thioredoxin  (cytosol)
   Genes: CTHE_RS00275 [Cthe_0053]

27. thioredoxinreductase(NADPH) (R_TRDR), EC 1.8.1.9
   H+ + NADPH + Oxidized thioredoxin -> NADP+ + Reduced thioredoxin  (cytosol)
   Genes: CTHE_RS10095 [Cthe_1945]

28. ribonucleoside-triphosphatereductase(CTP) (R_RNTR3), EC 1.17.4.2
   CTP C9H12N3O14P3 + Reduced thioredoxin -> DCTP C9H12N3O13P3 + H2O + Oxidized thioredoxin  (cytosol)
   Genes: CTHE_RS03360 [Cthe_0646]

29. nucleoside-triphosphatase(dCTP) (R_NTP6), EC 3.6.1.15
   DCTP C9H12N3O13P3 + H2O -> DCDP C9H12N3O10P2 + H+ + Phosphate  (cytosol)
   Genes: CTHE_RS00975 [Cthe_0189]

30. ribonucleoside-diphosphatereductase(CDP) (R_RNDR3), EC 1.17.4.1
   CDP C9H12N3O11P2 + Reduced thioredoxin -> DCDP C9H12N3O10P2 + H2O + Oxidized thioredoxin  (cytosol)
   Genes: CTHE_RS00275 [Cthe_0053]

31. CTPsynthase(NH3) (R_CTPS1), EC 6.3.4.2
   ATP C10H12N5O13P3 + Ammonium + UTP C9H11N2O15P3 -> ADP C10H12N5O10P2 + CTP C9H12N3O14P3 + 2 H+ + Phosphate  (cytosol)
   Genes: pyrG [Cthe_1923]

32. nucleoside-triphosphatase(CTP) (R_NTP5), EC 3.6.1.15
   CTP C9H12N3O14P3 + H2O -> CDP C9H12N3O11P2 + H+ + Phosphate  (cytosol)
   Genes: CTHE_RS00975 [Cthe_0189]

Genes: CTHE_RS04925, CTHE_RS03535, CTHE_RS01740, truB, truA, CTHE_RS04695, dcd, CTHE_RS00975, CTHE_RS03360, upp, pyrR, CTHE_RS10825, CTHE_RS00275, CTHE_RS10095, thyA, CTHE_RS13455, pyrG, CTHE_RS04920, pyrF, CTHE_RS04910, carA, carB, CTHE_RS13565, CTHE_RS08185, cdd, CTHE_RS04900, CTHE_RS04895